Phenylalanine metabolism in Helicobacter pylori 26695-1
Subsystem of 1391726.3 (emmamglass/PATHGENN), a genome-scale metabolic model of Helicobacter pylori 26695-1. It holds 6 reactions and 7 genes.
The model file names no subsystems; reactions are grouped by the subsystem or pathway that their identifiers have in BiGG, VMH, KEGG or MetaCyc, so a group may be only a fragment of its pathway.
Gene identifiers with a prefix, such as hpy:HP0672, appear to be sequence matches in KEGG and can belong to other species.

- L-Glutamate + Phenylpyruvate ⇌ 2-Oxoglutarate + L-Phenylalanine in the cytosol. Phenylalanine Transaminase (EC 2.6.1.1, 2.6.1.5, 2.6.1.57), encoded by hpy:HP0672 or mdv:C5Q96_00430.
- 2-Hydroxy-6-ketononatrienedioate + H2O → H+ + Fumarate + Oxopent-4-enoate in the cytosol. 2-hydroxy-6-ketononotrienedioate hydrolase (EC 3.7.1.-, 3.7.1.14), encoded by crx:CRECT_1183.
- Oxopent-4-enoate + H2O ⇌ 4-Hydroxy-2-oxovalerate in the cytosol. 2-oxopent-4-enoate hydratase (EC 4.2.1.80), encoded by ebw:BWG_0239.
- 2-Hydroxy-6-oxonona-2,4-diene-1,9-dioate + H2O → Succinate + H+ + Oxopent-4-enoate in the cytosol. 2-Hydroxy-6-Oxonona-2,4-Diene-1,9-Dioate Succinylhydrolase (EC 3.7.1.-, 3.7.1.14), encoded by crx:CRECT_1183.
- 2-Phenylacetamide + H2O + H+ ⇌ NH3 + PACT in the cytosol. 2-phenylacetamide amidohydrolase (EC 3.5.1.4), encoded by hpy:HP0294 or vei:Veis_0353.
- PACT + ATP + CoA → Phenylacetyl-CoA + PPi + AMP + 2 H+ in the cytosol. Phenylacetate-Coa Ligase (EC 6.2.1.30), encoded by dwd:DSCW_47150.